Sulfur metabolism - Bradyrhizobium sp. I71
KEGG pathway brai00920
Organism: Bradyrhizobium sp. I71 (Prokaryotes > Bacteria > Alphaproteobacteria > Bradyrhizobium)
The steps and any description are KEGG's general ones. This genome's genes are matched to them by orthology.
Only part of this genome's gene assignments is listed here.
Class: Metabolism > Energy metabolism

## Assimilatory sulfate reduction, sulfate => H2S (module M00176, complete in this genome)
1. Sulfate <=> Adenylyl sulfate. ATP + Sulfate <=> Diphosphate + Adenylyl sulfate (R00529, EC 2.7.7.4). Catalysed by bifunctional enzyme CysN/CysC: cysC (FJV43_12255).
2. Adenylyl sulfate => 3'-Phosphoadenylyl sulfate. ATP + Adenylyl sulfate <=> ADP + 3'-Phosphoadenylyl sulfate (R00509, EC 2.7.1.25). Catalysed by bifunctional enzyme CysN/CysC: cysC.
3. 3'-Phosphoadenylyl sulfate => Sulfite. Reaction R02021.
4. Sulfite <=> Hydrogen sulfide. Reaction R00858 or R00859.

## Dimethylsulfoniopropionate (DMSP) degradation, demethylation pathway, DMSP => methanethiol (module M00990, partly present)
1. S,S-Dimethyl-beta-propiothetin => 3-(Methylthio)propanoate. Reaction R10333.
2. 3-(Methylthio)propanoate => 3-(Methylthio)propanoyl-CoA. ATP + 3-(Methylthio)propanoate + CoA <=> AMP + Diphosphate + 3-(Methylthio)propanoyl-CoA (R10820, EC 6.2.1.44). Catalysed by 3-(methylthio)propionyl---CoA ligase: FJV43_26350.
3. 3-(Methylthio)propanoyl-CoA => 3-(Methylthio)acryloyl-CoA. 3-(Methylthio)propanoyl-CoA + Acceptor <=> 3-(Methylthio)acryloyl-CoA + Reduced acceptor (R11130, EC 1.3.99.41). Catalysed by 3-(methylsulfanyl)propanoyl-CoA dehydrogenase: FJV43_20725.
4. 3-(Methylthio)acryloyl-CoA => Methanethiol + Acetaldehyde. Reaction R10936.

## Further reactions
L-Serine => O-Acetyl-L-serine. L-Serine + Acetyl-CoA <=> O-Acetyl-L-serine + CoA (R00586, EC 2.3.1.30). Catalysed by serine O-acetyltransferase: cysE (FJV43_04005).
Thiosulfate => Sulfate. Thiosulfate + 5 H2O + 8 Ferricytochrome c <=> 2 Sulfate + 8 Ferrocytochrome c + 10 H+ (R10151). Catalysed by L-cysteine S-thiosulfotransferase: soxA (FJV43_08420), soxA (FJV43_14990), soxA (FJV43_27030); L-cysteine S-thiosulfotransferase: soxX (FJV43_08435), soxX (FJV43_14975), soxX (FJV43_27045); sulfane dehydrogenase subunit SoxC: soxC (FJV43_08410); sulfur-oxidizing protein SoxZ: soxZ (FJV43_08425), soxZ (FJV43_14985), soxZ (FJV43_27035).
L-Homoserine => O-Succinyl-L-homoserine. Succinyl-CoA + L-Homoserine <=> CoA + O-Succinyl-L-homoserine (R01777, EC 2.3.1.46). Catalysed by homoserine O-acetyltransferase/O-succinyltransferase: FJV43_12835.

## Other genes on the map
cysT (FJV43_12210): sulfate/thiosulfate transport system permease protein [K02046]
FJV43_08900: ABC transporter substrate-binding protein [K15553]
FJV43_12215: sulfate ABC transporter substrate-binding protein [K23163]

## Modules complete in this genome
Cysteine biosynthesis, serine => cysteine (M00021)
Assimilatory sulfate reduction, sulfate => H2S (M00176)
Sulfur oxidation, SOX system, thiosulfate => sulfate (M00595)
